Polyprenyl Metabolism in an organism or community that the file does not name
Subsystem of SRR9274674.asm1 (Gibbons-Lab/2021_microbiome_course_data), a genome-scale metabolic model of an organism or community that the file does not name. It holds 8 reactions and 4 genes.
The model file names no subsystems; reactions are grouped by the subsystem or pathway that their identifiers have in BiGG, VMH, KEGG or MetaCyc, so a group may be only a fragment of its pathway.

reaction | equation | compartment | EC | gene rule | PMID
HMEDS | 2-C-methyl-D-erythritol 2,4-cyclodiphosphate + 2 Reduced ferredoxin → 2 Oxidized ferredoxin + H2O + Hmbpp c | cytosol | - | k141_443_13 | -
HMEDR | 2 H+ + Hmbpp c + Nicotinamide adenine dinucleotide - reduced → H2O + Isopentenyl diphosphate + Nicotinamide adenine dinucleotide | cytosol | - | k141_296_77 | -
DCPDPS | Farnesyl diphosphate + 7 Isopentenyl diphosphate → (E,E,E,E,E,E,E,Z,Z) Decaprenyl diphosphate + 7 Diphosphate | cytosol | - | - | -
UDPDPS2 | (E,E,E,E,E,E,E,Z,Z) Decaprenyl diphosphate + Isopentenyl diphosphate + H+ → Diphosphate + Undecaprenyl diphosphate | cytosol | - | k141_148_76 | -
DPPS: Decaprenyl synthase | Farnesyl diphosphate + 7 Isopentenyl diphosphate → All trans Decaprenyl diphosphate + 7 Diphosphate | cytosol | 2.5.1.91 | k141_148_76 or k141_58_68 | -
UDPDPS: Undecaprenyl-diphosphate synthase | All trans Decaprenyl diphosphate + Isopentenyl diphosphate + H+ → Diphosphate + Undecaprenyl diphosphate | cytosol | - | k141_148_76 | -
IPDPUDCT | Geranylgeranyl diphosphate + 7 Isopentenyl diphosphate + H+ → 7 Diphosphate + Undecaprenyl diphosphate | cytosol | - | k141_148_76 | -
MECDPDH: 2C-methyl-D-erythritol 2,4 cyclodiphosphate dehydratase | 2-C-methyl-D-erythritol 2,4-cyclodiphosphate + H+ → 1-hydroxy-2-methyl-2-(E)-butenyl 4-diphosphate + H2O | cytosol | - | k141_443_13 | -

Genes: k141_148_76, k141_58_68, k141_296_77, k141_443_13